Path2Models BMID000000141801: Selenocompound metabolism
Organism: Bordetella avium (strain 197N)
7 reactions and 12 genes.
The model assigns no subsystems; reactions are grouped by the KEGG pathway of their KEGG reaction, so a group may be only a fragment of its pathway. Arrows are two-way because the pipeline did not curate directions.

- 2 H(+) + 3 H2O + 3 NADP(+) + hydrogen selenide <=> 5 H(+) + selenous acid + 3 NADPH in the intracellular. Hydrogen selenide:NADP+ oxidoreductase (EC 1.8.1.2, 1.8.1.9), encoded by BAV2696.
- H2O + ATP + hydrogen selenide <=> H(+) + selenophosphate + AMP + phosphate in the intracellular. ATP:selenide, water phosphotransferase (EC 2.7.9.3), encoded by BAV3149 or MetaCyc_GCKI_3223_MONOMER.
- H(+) + phosphate + L-selenocysteinyl-tRNA(Sec) <=> selenophosphate + L-seryl-tRNA(Sec) in the intracellular. selenophosphate:L-seryl-tRNASec selenium transferase (EC 2.9.1.1), encoded by BAV3147 or MetaCyc_GCKI_3220_MONOMER.
- diphosphate(3-) + AMP + Sem-tRNA(Met) <=> L-selenomethionine + ATP + tRNA(Met) in the intracellular. Selenomethionine:tRNAMet ligase (AMP-forming) (EC 6.1.1.10), encoded by BAV0472.
- 5 H(+) + L-selenomethionine + tetrahydropteroyltri-L-glutamate(4-) <=> 5 H(+) + selenohomocysteine + 5-methyltetrahydropteroyltri-L-glutamate(4-) in the intracellular. 5-methyltetrahydropteroyltri-L-glutamate:L-selenohomocysteine Se-methyltransferase (EC 2.1.1.13, 2.1.1.14), encoded by BAV1594 or BAV2306 or BAV3066 or MetaCyc_GCKI_2348_MONOMER.
- 2 H(+) + NH4(+) + pyruvate + selenohomocysteine <=> 2 H(+) + L-selenocystathionine + H2O in the intracellular. Selenocystathionine L-homocysteine-lyase (deaminating) (EC 4.4.1.8), encoded by BAV3365 or MetaCyc_GCKI_3444_MONOMER.
- 2 H2O + 2 NADP(+) + methylselenol <=> 2 H(+) + Methylselenic acid + 2 NADPH in the intracellular. methaneselenol:NADP+ oxidoreductase (EC 1.8.1.9), encoded by BAV2696.